Cardiolipin Biosynthesis CL(i-13:0/i-15:0/i-24:0/a-25:0)[rac] (PW598628)

Organism: Bos taurus
Category: Metabolic
Propagated by homology from PW449586

Reactions among these elements:
1. Dihydroxyacetone phosphate + NADH => Glycerol 3-phosphate + NAD; catalysed by Glycerol-3-phosphate dehydrogenase [NAD(+)], cytoplasmic (GPD1)
2. Isotridecanoyl-CoA + Glycerol 3-phosphate => Coenzyme A + LysoPA(i-13:0/0:0); catalysed by Glycerol-3-phosphate acyltransferase
3. LysoPA(i-13:0/0:0) + Isopentadecanoyl-CoA => PA(i-13:0/i-15:0) + Coenzyme A; catalysed by 1-Acyl-sn-glycerol-3-phosphate acyltransferase epsilon
4. Cytidine triphosphate + PA(i-13:0/i-15:0) => Pyrophosphate + CDP-DG(i-13:0/i-15:0); catalysed by Phosphatidate cytidylyltransferase 2
5. CDP-DG(i-13:0/i-15:0) + Glycerol 3-phosphate => PGP(i-13:0/i-15:0) + Cytidine monophosphate; catalysed by CDP-diacylglycerol--glycerol-3-phosphate 3-phosphatidyltransferase, mitochondrial

Proteins:
Glycerol-3-phosphate dehydrogenase [NAD(+)], cytoplasmic (GPD1, Q5EA88); Glycerol-3-phosphate dehydrogenase [NAD(+)], cytoplasmic (GPD1, Q2HJE6); Phosphatidate cytidylyltransferase 2 (CDS2, A0JNC1); CDP-diacylglycerol--glycerol-3-phosphate 3-phosphatidyltransferase, mitochondrial (PGS1, Q2KJ28); Glycerol-3-phosphate acyltransferase; 1-Acyl-sn-glycerol-3-phosphate acyltransferase epsilon; Phosphatidylglycerophosphatase and protein-tyrosine phosphatase 1; Cardiolipin synthase

Genes in the diagram:
GPAM, AGPAT4, PTPMT1, CRLS1

Metabolites:
CDP-DG(i-13:0/i-15:0); CDP-DG(i-24:0/a-25:0); Coenzyme A; Cytidine monophosphate; Cytidine triphosphate; Dihydroxyacetone phosphate; Glycerol 3-phosphate; Hydrogen Ion; Isopentadecanoyl-CoA; Isotridecanoyl-CoA; LysoPA(i-13:0/0:0); NAD; NADH; PA(i-13:0/i-15:0); PG(16:0/16:0); PGP(i-13:0/i-15:0); Phosphate; Pyrophosphate; Water

Summary:
Cardiolipin (CL) is an important component of the inner mitochondrial membrane where it constitutes about 20% of the total lipid composition. It is essential for the optimal function of numerous enzymes that are involved in mitochondrial energy metabolism (Wikipedia). Cardiolipin biosynthesis occurs mainly in the mitochondria, but there also exists an alternative synthesis route for CDP-diacylglycerol that takes place in the endoplasmic reticulum. This second route may supplement this pathway. All membrane-localized enzymes are coloured dark green in the image. First, dihydroxyacetone phosphate (or glycerone phosphate) from glycolysis is used by the cytosolic enzyme glycerol-3-phosphate dehydrogenase [NAD(+)] to synthesize sn-glycerol 3-phosphate. Second, the mitochondrial outer membrane enzyme glycerol-3-phosphate acyltransferase esterifies an acyl-group to the sn-1 position of sn-glycerol 3-phosphate to form 1-acyl-sn-glycerol 3-phosphate (lysophosphatidic acid or LPA). Third, the enzyme 1-acyl-sn-glycerol-3-phosphate acyltransferase converts LPA into phosphatidic acid (PA or 1,2-diacyl-sn-glycerol 3-phosphate) by esterifying an acyl-group to the sn-2 position of the glycerol backbone. PA is then transferred to the inner mitochondrial membrane to continue cardiolipin synthesis. Fourth, magnesium-dependent phosphatidate cytidylyltransferase catalyzes the conversion of PA into CDP-diacylglycerol. Fifth, CDP-diacylglycerol--glycerol-3-phosphate 3-phosphatidyltransferase synthesizes phosphatidylglycerophosphate (PGP). Sixth, phosphatidylglycerophosphatase and protein-tyrosine phosphatase dephosphorylates PGP to form phosphatidylglycerol (PG). Last, cardiolipin synthase catalyzes the synthesis of cardiolipin by transferring a phosphatidyl group from a second CDP-diacylglycerol to PG. It requires a divalent metal cation cofactor.